Starch and sucrose metabolism in [Clostridium] sp. CAG:413 (metagenomic species pangenome msp_0343)
Subsystem of Gut microbiome atlas model msp_0343, a genome-scale metabolic model of [Clostridium] sp. CAG:413 (metagenomic species pangenome msp_0343). It holds 11 reactions.
The model file names no subsystems; reactions are grouped by the subsystem or pathway that their identifiers have in BiGG, VMH, KEGG or MetaCyc, so a group may be only a fragment of its pathway.

reaction | equation | compartment | EC | gene rule | PMID
rxn00020: beta-D-Glucoside glucohydrolase | H2O + CELB → 2 beta-D-Glucose | cytosol | 3.2.1.21 | - | -
rxn00222: 1,4-beta-D-Glucan glucohydrolase | H2O + CELB → 2 D-Glucose | cytosol | 3.2.1.74, 3.2.1.21 | - | -
rxn08126: Amylomaltase (maltotriose) | Maltose + Amylotriose ⇌ D-Glucose + Maltotetraose | cytosol | 2.4.1.25 | - | -
rxn08127: Amylomaltase (maltotetraose) | Maltose + Maltotetraose ⇌ D-Glucose + Maltopentaose | cytosol | 2.4.1.25 | - | -
rxn08128: Amylomaltase (maltopentaose) | Maltose + Maltopentaose ⇌ D-Glucose + Maltohexaose | cytosol | 2.4.1.25 | - | -
rxn06096: 1,4-alpha-D-Glucan:orthophosphate alpha-D-glucosyltransferase | Phosphate + H+ + Starch ⇌ Glucose-1-phosphate + Amylose | cytosol | 2.4.1.1 | - | -
rxn00695: ATP:alpha-D-glucose-1-phosphate adenyltransferase | ATP + Glucose-1-phosphate ⇌ PPi + ADPglucose | cytosol | 2.7.7.27 | - | -
rxn06403: D-Glucoside glucohydrolase | H2O + D-Glucoside → D-Glucose + ROH | cytosol | 3.2.1.21 | - | -
rxn06097: 1,4-alpha-D-Glucan maltohydrolase | Starch → 4 D-Glucose + Maltose | cytosol | 3.2.1.2 | - | -
rxn00022: alpha-D-Glucoside glucohydrolase | H2O + Maltose → 2 D-Glucose | cytosol | 3.2.1.20 | - | -
rxn01134: Maltose alpha-D-glucosylmutase | Maltose ⇌ TRHL | cytosol | 5.4.99.16 | - | -